Pathway: Fatty acid biosynthesis - Streptomyces hygroscopicus subsp. jinggangensis 5008
KEGG pathway shy00061
Organism: Streptomyces hygroscopicus subsp. jinggangensis 5008 (Prokaryotes > Bacteria > Actinomycetota > Streptomyces)
Derived from the reference map by orthology, which does not show that the pathway is active here.
Class: Metabolism > Lipid metabolism

[Fatty acid biosynthesis, initiation (module M00082, partly present)]
(1) Acetyl-CoA <=> Malonyl-CoA. ATP + Acetyl-CoA + HCO3- <=> ADP + Orthophosphate + Malonyl-CoA (R00742, EC 6.4.1.2). Catalysed by acetyl-CoA/propionyl-CoA/long-chain acyl-CoA carboxylase, biotin carboxylase, biotin carboxyl carrier protein: SHJG_6035.
(2) Malonyl-CoA => Malonyl-[acyl-carrier protein]. Malonyl-CoA + Acyl-carrier protein <=> CoA + Malonyl-[acyl-carrier protein] (R01626, EC 2.3.1.39). Catalysed by [acyl-carrier-protein] S-malonyltransferase: SHJG_1915, SHJG_3876.
(3) From the substrate of step 1: Acetyl-CoA => Acetyl-[acyl-carrier protein]. Reaction R01624. No gene is listed for this step.
(4) Acetyl-[acyl-carrier protein] + Malonyl-[acyl-carrier protein] => Acetoacetyl-[acp]. Acetyl-[acyl-carrier protein] + Malonyl-[acyl-carrier protein] <=> Acetoacetyl-[acp] + CO2 + Acyl-carrier protein (R04355, EC 2.3.1.179). Catalysed by 3-oxoacyl-[acyl-carrier-protein] synthase II: SHJG_5936, SHJG_5937, SHJG_1711, SHJG_3879.
Alternative to steps 3-4: Acetyl-CoA + Malonyl-[acyl-carrier protein] => Acetoacetyl-[acp]. Acetyl-CoA + Malonyl-[acyl-carrier protein] <=> Acetoacetyl-[acp] + CoA + CO2 (R10707, EC 2.3.1.180). Catalysed by 3-oxoacyl-[acyl-carrier-protein] synthase III: SHJG_0788, SHJG_5917, SHJG_1709, SHJG_7520, SHJG_3877.

[Further reactions]
Acetoacetyl-[acp] <=> (3R)-3-Hydroxybutanoyl-[acyl-carrier protein]. (3R)-3-Hydroxybutanoyl-[acyl-carrier protein] + NADP+ <=> Acetoacetyl-[acp] + NADPH + H+ (R04533, EC 1.1.1.100). Catalysed by 3-oxoacyl-[acyl-carrier protein] reductase: SHJG_5938, SHJG_0551, SHJG_1765, SHJG_2759, SHJG_2710, SHJG_3266, SHJG_3287, SHJG_3993, SHJG_1947, SHJG_0955, SHJG_0956.
But-2-enoyl-[acyl-carrier protein] <=> Butyryl-[acp]. Butyryl-[acp] + NADP+ <=> But-2-enoyl-[acyl-carrier protein] + NADPH + H+ (R04430, EC 1.3.1.104). Catalysed by enoyl-[acyl-carrier protein] reductase III: SHJG_1192.
Butyryl-[acp] + Malonyl-[acyl-carrier protein] => 3-Oxohexanoyl-[acp]. Butyryl-[acp] + Malonyl-[acyl-carrier protein] <=> 3-Oxohexanoyl-[acp] + CO2 + Acyl-carrier protein (R04952, EC 2.3.1.179). Catalysed by 3-oxoacyl-[acyl-carrier-protein] synthase II: SHJG_5936, SHJG_5937, SHJG_1711, SHJG_3879.
3-Oxohexanoyl-[acp] <=> (3R)-3-Hydroxyhexanoyl-[acyl-carrier protein]. (3R)-3-Hydroxyhexanoyl-[acyl-carrier protein] + NADP+ <=> 3-Oxohexanoyl-[acp] + NADPH + H+ (R04953, EC 1.1.1.100). Catalysed by 3-oxoacyl-[acyl-carrier protein] reductase: SHJG_5938, SHJG_0551, SHJG_1765, SHJG_2759, SHJG_2710, SHJG_3266, SHJG_3287, SHJG_3993, SHJG_1947, SHJG_0955, SHJG_0956.
trans-Hex-2-enoyl-[acp] <=> Hexanoyl-[acp]. Hexanoyl-[acp] + NADP+ <=> trans-Hex-2-enoyl-[acp] + NADPH + H+ (R04956, EC 1.3.1.104). Catalysed by enoyl-[acyl-carrier protein] reductase III: SHJG_1192.
Hexanoyl-[acp] + Malonyl-[acyl-carrier protein] => 3-Oxooctanoyl-[acp]. Hexanoyl-[acp] + Malonyl-[acyl-carrier protein] <=> 3-Oxooctanoyl-[acp] + CO2 + Acyl-carrier protein (R04957, EC 2.3.1.179). Catalysed by 3-oxoacyl-[acyl-carrier-protein] synthase II: SHJG_5936, SHJG_5937, SHJG_1711, SHJG_3879.
3-Oxooctanoyl-[acp] <=> (3R)-3-Hydroxyoctanoyl-[acyl-carrier protein]. (3R)-3-Hydroxyoctanoyl-[acyl-carrier protein] + NADP+ <=> 3-Oxooctanoyl-[acp] + NADPH + H+ (R04536, EC 1.1.1.100). Catalysed by 3-oxoacyl-[acyl-carrier protein] reductase: SHJG_5938, SHJG_0551, SHJG_1765, SHJG_2759, SHJG_2710, SHJG_3266, SHJG_3287, SHJG_3993, SHJG_1947, SHJG_0955, SHJG_0956.
trans-Oct-2-enoyl-[acp] <=> Octanoyl-[acp]. Octanoyl-[acp] + NADP+ <=> trans-Oct-2-enoyl-[acp] + NADPH + H+ (R04959, EC 1.3.1.104). Catalysed by enoyl-[acyl-carrier protein] reductase III: SHJG_1192.
Octanoyl-[acp] + Malonyl-[acyl-carrier protein] => 3-Oxodecanoyl-[acp]. Octanoyl-[acp] + Malonyl-[acyl-carrier protein] <=> 3-Oxodecanoyl-[acp] + CO2 + Acyl-carrier protein (R04960, EC 2.3.1.179). Catalysed by 3-oxoacyl-[acyl-carrier-protein] synthase II: SHJG_5936, SHJG_5937, SHJG_1711, SHJG_3879.
3-Oxodecanoyl-[acp] <=> (3R)-3-Hydroxydecanoyl-[acyl-carrier protein]. (3R)-3-Hydroxydecanoyl-[acyl-carrier protein] + NADP+ <=> 3-Oxodecanoyl-[acp] + NADPH (R04534, EC 1.1.1.100). Catalysed by 3-oxoacyl-[acyl-carrier protein] reductase: SHJG_5938, SHJG_0551, SHJG_1765, SHJG_2759, SHJG_2710, SHJG_3266, SHJG_3287, SHJG_3993, SHJG_1947, SHJG_0955, SHJG_0956.
trans-Dec-2-enoyl-[acp] <=> Decanoyl-[acp]. Decanoyl-[acp] + NADP+ <=> trans-Dec-2-enoyl-[acp] + NADPH + H+ (R04962, EC 1.3.1.104). Catalysed by enoyl-[acyl-carrier protein] reductase III: SHJG_1192.
Decanoyl-[acp] + Malonyl-[acyl-carrier protein] => 3-Oxododecanoyl-[acp]. Decanoyl-[acp] + Malonyl-[acyl-carrier protein] <=> 3-Oxododecanoyl-[acp] + CO2 + Acyl-carrier protein (R04963, EC 2.3.1.179). Catalysed by 3-oxoacyl-[acyl-carrier-protein] synthase II: SHJG_5936, SHJG_5937, SHJG_1711, SHJG_3879.
3-Oxododecanoyl-[acp] <=> (3R)-3-Hydroxydodecanoyl-[acyl-carrier protein]. (3R)-3-Hydroxydodecanoyl-[acyl-carrier protein] + NADP+ <=> 3-Oxododecanoyl-[acp] + NADPH + H+ (R04964, EC 1.1.1.100). Catalysed by 3-oxoacyl-[acyl-carrier protein] reductase: SHJG_5938, SHJG_0551, SHJG_1765, SHJG_2759, SHJG_2710, SHJG_3266, SHJG_3287, SHJG_3993, SHJG_1947, SHJG_0955, SHJG_0956.
trans-Dodec-2-enoyl-[acp] <=> Dodecanoyl-[acyl-carrier protein]. Dodecanoyl-[acyl-carrier protein] + NADP+ <=> trans-Dodec-2-enoyl-[acp] + NADPH + H+ (R04725, EC 1.3.1.104). Catalysed by enoyl-[acyl-carrier protein] reductase III: SHJG_1192.
Dodecanoyl-[acyl-carrier protein] + Malonyl-[acyl-carrier protein] => 3-Oxotetradecanoyl-[acp]. Dodecanoyl-[acyl-carrier protein] + Malonyl-[acyl-carrier protein] <=> 3-Oxotetradecanoyl-[acp] + CO2 + Acyl-carrier protein (R04726, EC 2.3.1.179). Catalysed by 3-oxoacyl-[acyl-carrier-protein] synthase II: SHJG_5936, SHJG_5937, SHJG_1711, SHJG_3879.
3-Oxotetradecanoyl-[acp] <=> (3R)-3-Hydroxytetradecanoyl-[acyl-carrier protein]. (3R)-3-Hydroxytetradecanoyl-[acyl-carrier protein] + NADP+ <=> 3-Oxotetradecanoyl-[acp] + NADPH + H+ (R04566, EC 1.1.1.100). Catalysed by 3-oxoacyl-[acyl-carrier protein] reductase: SHJG_5938, SHJG_0551, SHJG_1765, SHJG_2759, SHJG_2710, SHJG_3266, SHJG_3287, SHJG_3993, SHJG_1947, SHJG_0955, SHJG_0956.
trans-Tetradec-2-enoyl-[acp] <=> Tetradecanoyl-[acp]. Tetradecanoyl-[acp] + NADP+ <=> trans-Tetradec-2-enoyl-[acp] + NADPH + H+ (R04967, EC 1.3.1.104). Catalysed by enoyl-[acyl-carrier protein] reductase III: SHJG_1192.
Tetradecanoyl-[acp] + Malonyl-[acyl-carrier protein] => 3-Oxohexadecanoyl-[acp]. Tetradecanoyl-[acp] + Malonyl-[acyl-carrier protein] <=> 3-Oxohexadecanoyl-[acp] + CO2 + Acyl-carrier protein (R04968, EC 2.3.1.179). Catalysed by 3-oxoacyl-[acyl-carrier-protein] synthase II: SHJG_5936, SHJG_5937, SHJG_1711, SHJG_3879.
3-Oxohexadecanoyl-[acp] <=> (3R)-3-Hydroxypalmitoyl-[acyl-carrier protein]. (3R)-3-Hydroxypalmitoyl-[acyl-carrier protein] + NADP+ <=> 3-Oxohexadecanoyl-[acp] + NADPH + H+ (R04543, EC 1.1.1.100). Catalysed by 3-oxoacyl-[acyl-carrier protein] reductase: SHJG_5938, SHJG_0551, SHJG_1765, SHJG_2759, SHJG_2710, SHJG_3266, SHJG_3287, SHJG_3993, SHJG_1947, SHJG_0955, SHJG_0956.
trans-Hexadec-2-enoyl-[acp] <=> Hexadecanoyl-[acp]. Hexadecanoyl-[acp] + NADP+ <=> trans-Hexadec-2-enoyl-[acp] + NADPH + H+ (R04970, EC 1.3.1.104). Catalysed by enoyl-[acyl-carrier protein] reductase III: SHJG_1192.
Hexadecanoic acid => Palmitoyl-CoA. ATP + Hexadecanoic acid + CoA <=> AMP + Palmitoyl-CoA + Diphosphate (R01280, EC 6.2.1.3). Catalysed by long-chain-fatty-acid---CoA ligase: SHJG_4051, SHJG_3614, SHJG_5679, SHJG_4221, SHJG_0825, SHJG_2103, SHJG_1707, SHJG_3138, SHJG_7507, SHJG_7694, SHJG_1194, SHJG_0586.
Acyl-[acyl-carrier protein] + Malonyl-[acyl-carrier protein] => 3-Oxoacyl-[acyl-carrier protein]. Acyl-[acyl-carrier protein] + Malonyl-[acyl-carrier protein] <=> 3-Oxoacyl-[acyl-carrier protein] + CO2 + Acyl-carrier protein (R02768, EC 2.3.1.179). Catalysed by 3-oxoacyl-[acyl-carrier-protein] synthase II: SHJG_5936, SHJG_5937, SHJG_1711, SHJG_3879.
3-Oxoacyl-[acyl-carrier protein] <=> (3R)-3-Hydroxyacyl-[acyl-carrier protein]. (3R)-3-Hydroxyacyl-[acyl-carrier protein] + NADP+ <=> 3-Oxoacyl-[acyl-carrier protein] + NADPH + H+ (R02767, EC 1.1.1.100). Catalysed by 3-oxoacyl-[acyl-carrier protein] reductase: SHJG_5938, SHJG_0551, SHJG_1765, SHJG_2759, SHJG_2710, SHJG_3266, SHJG_3287, SHJG_3993, SHJG_1947, SHJG_0955, SHJG_0956.
trans-2,3-Dehydroacyl-[acyl-carrier protein] <=> Acyl-[acyl-carrier protein]. Acyl-[acyl-carrier protein] + NADP+ <=> trans-2,3-Dehydroacyl-[acyl-carrier protein] + NADPH + H+ (R01404, EC 1.3.1.104). Catalysed by enoyl-[acyl-carrier protein] reductase III: SHJG_1192.
Hexadecanoyl-[acp] + Malonyl-[acyl-carrier protein] => 3-Oxostearoyl-[acp]. Hexadecanoyl-[acp] + Malonyl-[acyl-carrier protein] <=> 3-Oxostearoyl-[acp] + Acyl-carrier protein + CO2 (R07762, EC 2.3.1.179). Catalysed by 3-oxoacyl-[acyl-carrier-protein] synthase II: SHJG_5936, SHJG_5937, SHJG_1711, SHJG_3879.
3-Oxostearoyl-[acp] <=> (3R)-3-Hydroxyoctadecanoyl-[acyl-carrier protein]. 3-Oxostearoyl-[acp] + NADPH + H+ <=> (3R)-3-Hydroxyoctadecanoyl-[acyl-carrier protein] + NADP+ (R07763, EC 1.1.1.100). Catalysed by 3-oxoacyl-[acyl-carrier protein] reductase: SHJG_5938, SHJG_0551, SHJG_1765, SHJG_2759, SHJG_2710, SHJG_3266, SHJG_3287, SHJG_3993, SHJG_1947, SHJG_0955, SHJG_0956.
Octadecanoyl-[acyl-carrier protein] => Oleoyl-[acyl-carrier protein]. Octadecanoyl-[acyl-carrier protein] + 2 Reduced ferredoxin + Oxygen + 2 H+ <=> Oleoyl-[acyl-carrier protein] + 2 Oxidized ferredoxin + 2 H2O (R03370, EC 1.14.19.2). Catalysed by acyl-[acyl-carrier protein] desaturase: SHJG_7615.
Hexadecanoyl-[acp] => Hexadecenoyl-[acyl-carrier protein]. Hexadecanoyl-[acp] + 2 Reduced ferredoxin + Oxygen + 2 H+ <=> Hexadecenoyl-[acyl-carrier protein] + 2 Oxidized ferredoxin + 2 H2O (R08161, EC 1.14.19.2). Catalysed by acyl-[acyl-carrier protein] desaturase: SHJG_7615.
Long-chain fatty acid => Long-chain acyl-CoA. ATP + Long-chain fatty acid + CoA <=> AMP + Diphosphate + Long-chain acyl-CoA (R00390, EC 6.2.1.3). Catalysed by long-chain-fatty-acid---CoA ligase: SHJG_4051, SHJG_3614, SHJG_5679, SHJG_4221, SHJG_0825, SHJG_2103, SHJG_1707, SHJG_3138, SHJG_7507, SHJG_7694, SHJG_1194, SHJG_0586.

[Other genes on the map]
SHJG_5935: putative acyl carrier protein [K02078]
SHJG_0307: hypothetical protein [K02078]
SHJG_5920: phosphopantetheine-binding protein [K02078]
SHJG_1261: putative nikkomycin biosynthesis protein SanT (bidomain protein) [K02078]
SHJG_1712: hypothetical protein [K02078]
SHJG_3878: putative acyl carrier protein [K02078]
SHJG_8763: phosphopantetheine-binding protein [K02078]

[Modules complete in this genome]
beta-Oxidation, acyl-CoA synthesis (M00086)
